# Penicillin and cephalosporin biosynthesis - Mycobacterium marinum E11
KEGG pathway mmae00311
Organism: Mycobacterium marinum E11 (Prokaryotes > Bacteria > Actinomycetota > Mycobacterium)
Genes are placed on KEGG's reference pathway by orthology. The organism may not use every step.
Class: Metabolism > Biosynthesis of other secondary metabolites

Penicillins (Penams) and cephalosporins (cephems) are beta-lactam antibiotics containing 6-aminopenicillanate (6-APA) and 7-aminocephalosporanate (7-ACA) nuclei, respectively. 6-APA and 7-ACA are key intermediates for a variety of semisynthetic penicillin and cephalosporin derivatives. Penicillins are produced only by fungi, while cephalosporins (including cephamycins) are produced by fungi and bacteria. Both antibiotics are synthesized from L-2-aminoadipate, L-cysteine and L-valine through a common pathway. It starts with the condensation of these three amino acids by the non-ribosomal peptide synthetase to form the tripeptide delta-(L-2-aminoadipyl)-L-cysteinyl-D-valine (ACV). The linear ACV tripeptide is then converted to bicyclic isopenicillin N by isopenicillin N synthase, in which the beta-lactam ring is formed. Isopenicillin N is the branch point of penicillin and cephalosporin pathways.

## Reactions
Cephalosporin C => (7R)-7-(5-Carboxy-5-oxopentanoyl)aminocephalosporinate. Cephalosporin C + H2O + Oxygen <=> (7R)-7-(5-Carboxy-5-oxopentanoyl)aminocephalosporinate + Ammonia + Hydrogen peroxide (R07400, EC 1.4.3.3). Catalysed by D-amino-acid oxidase: aao_1 (MMARE11_24000), aao (MMARE11_27230).
Penicillin => Penicilloic acid. Penicillin + H2O <=> Penicilloic acid (R06363, EC 3.5.2.6). Catalysed by beta-lactamase class A: blaC (MMARE11_29730).

## Compounds on the reference map, across all species
L-Cysteine; L-Valine; Penicillin; Cephalosporin C; L-2-Aminoadipate; 6-Aminopenicillanate; Deacetylcephalosporin C; (7R)-7-(5-Carboxy-5-oxopentanoyl)aminocephalosporinate; delta-(L-2-Aminoadipyl)-L-cysteinyl-D-valine; Isopenicillin N; Penicillin N; Deacetoxycephalosporin C; Cephamycin C; Penicilloic acid; O-Carbamoyl-deacetylcephalosporin C; 7a-Hydroxy-O-carbamoyl-deacetylcephalosporin C; 7-Aminocephalosporanic acid; (7R)-7-(4-Carboxybutanamido)cephalosporanate

## Related pathways
Lysine degradation
